Biosynthesis of various plant secondary metabolites - Vreelandella aquamarina SCSIO 43005
KEGG pathway hmd00999
Organism: Vreelandella aquamarina SCSIO 43005 (Prokaryotes > Bacteria > other Gammaproteobacteria > Vreelandella)
The steps and any description are KEGG's general ones. This genome's genes are matched to them by orthology.
Class: Metabolism > Biosynthesis of other secondary metabolites

[Reactions]
  L-Methionine => S-Adenosyl-L-methionine. Orthophosphate + Diphosphate + S-Adenosyl-L-methionine <=> ATP + L-Methionine + H2O (R00177, EC 2.5.1.6). Catalysed by S-adenosylmethionine synthetase: CTT34_00265.
  3-Dehydroshikimate => 3,5-Dehydroshikimate. 3-Dehydroshikimate + NADP+ <=> 3,5-Dehydroshikimate + NADPH + H+ (R12885, EC 1.1.1.25). Catalysed by shikimate dehydrogenase: CTT34_03370.
